AGORA2 Corynebacterium accolens AH4003: Vitamin B2 metabolism
Organism: Corynebacterium accolens AH4003
11 reactions and 9 genes.

reaction | equation | compartment | EC | gene rule | PMID
DB4PS: 3,4-Dihydroxy-2-butanone-4-phosphate synthase | D-ribulose 5-phosphate(2-) -> 3,4-dihydroxy-2-butanone 4-phosphate + Formate + H+ | cytosol | 4.1.99.12 | COM45_RS11520 and COM45_RS11520 | -
RBFSa: riboflavin synthase | 4-(1-D-Ribitylamino)-5-aminouracil + 3,4-dihydroxy-2-butanone 4-phosphate -> 6,7-Dimethyl-8-(1-D-ribityl)lumazine + 2 H2O + phosphate | cytosol | 2.5.1.9 | COM45_RS11515 | -
RBFSb: riboflavin synthase | 2 6,7-Dimethyl-8-(1-D-ribityl)lumazine -> 4-(1-D-Ribitylamino)-5-aminouracil + Riboflavin | cytosol | 2.5.1.9 | COM45_RS11525 | -
RBFK: Riboflavin Kinase | ATP + Riboflavin -> ADP + FMN + H+ | cytosol | 2.7.1.26 | COM45_RS10015 and COM45_RS10015 | -
FMNAT: FMN Adenylyltransferase | ATP + FMN + H+ -> FAD + Diphosphate | cytosol | 2.7.7.2 | COM45_RS10015 and COM45_RS10015 | -
FMNRx: FMN reductase | FMN + H+ + NADH -> Reduced FMN + NAD+ | cytosol | 1.5.1.29 | COM45_RS06555 | -
GTPCII: GTP cyclohydrolase II | GTP + 3 H2O -> 2,5-Diamino-6-hydroxy-4-(5-phosphoribosylamino)-pyrimidine + Formate + 2 H+ + Diphosphate | cytosol | 3.5.4.25 | COM45_RS11520 | -
DHPPDA: diaminohydroxyphosphoribosylaminopyrimidine deaminase | 2,5-Diamino-6-hydroxy-4-(5-phosphoribosylamino)-pyrimidine + H2O + H+ -> 5-Amino-6-(5-phosphoribosylamino)uracil + Ammonium | cytosol | 3.5.4.26 | COM45_RS11530 and COM45_RS11530 | -
APRAUR: 5-amino-6-(5-phosphoribosylamino)uracil reductase | 5-Amino-6-(5-phosphoribosylamino)uracil + H+ + NADPH -> 5-Amino-6-(5-phosphoribitylamino)uracil + NADP+ | cytosol | 1.1.1.193 | COM45_RS11530 | -
GTPDPK: GTP diphosphokinase | ATP + GTP -> AMP + Guanosine 3-diphosphate 5-triphosphate + H+ | cytosol | 2.7.6.5 | COM45_RS06620 | -
NTD5_a: 5-Nucleotidase (dTMP) | H2O + NMN -> phosphate + N-Ribosylnicotinamide | cytosol | 3.1.3.35, 3.1.3.5, 3.1.3.89 | COM45_RS06615 or COM45_RS08250 | -